# De Novo Triacylglycerol Biosynthesis TG(16:1(9Z)/18:3(9Z,12Z,15Z)/18:3(9Z,12Z,15Z)) (SMP0089620, PW090640)

Organism: Rattus norvegicus
Category: Metabolic

## Summary
A triglyceride (TG, triacylglycerol, TAG, or triacylglyceride) is an ester derived from glycerol and three fatty acids. Triglycerides are the main constituents of body fat in humans and other animals, as well as vegetable fat. They are also present in the blood to enable the bidirectional transference of adipose fat and blood glucose from the liver, and are a major component of human skin oils (Wikipedia). De novo biosynthesis of triglycerides is also known as the phosphatidic acid pathway, and it is mainly associated with the liver and adipose tissue. All membrane-localized enzymes are coloured dark green in the image. First, dihydroxyacetone phosphate (or glycerone phosphate) from glycolysis is used by the cytosolic enzyme glycerol-3-phosphate dehydrogenase [NAD(+)] to synthesize sn-glycerol 3-phosphate. Second, the mitochondrial outer membrane enzyme glycerol-3-phosphate acyltransferase esterifies an acyl-group to the sn-1 position of sn-glycerol 3-phosphate to form 1-acyl-sn-glycerol 3-phosphate (lysophosphatidic acid or LPA). The next three steps are localized to the endoplasmic reticulum membrane. The enzyme 1-acyl-sn-glycerol-3-phosphate acyltransferase converts LPA into phosphatidic acid (1,2-diacyl-sn-glycerol 3-phosphate) by esterifying an acyl-group to the sn-2 position of the glycerol backbone. Next, magnesium-dependent phosphatidate phosphatase catalyzes the conversion of phosphatidic acid into diacylglycerol. Last, the enzyme diacylglycerol O-acyltransferase synthesizes triacylglycerol from diacylglycerol and a fatty acyl-CoA.

## Reactions
1. NADH + Dihydroxyacetone phosphate + Hydrogen Ion => NAD + Glycerol 3-phosphate; catalyst: Glycerol-3-phosphate dehydrogenase [NAD(+)], cytoplasmic (Gpd1l)
2. Palmitoleyl-CoA + Glycerol 3-phosphate => Coenzyme A + LPA(16:1(9Z)/0:0); catalyst: Glycerol-3-phosphate acyltransferase 2, mitochondrial (Gpat2)
3. Transport: LPA(16:1(9Z)/0:0) [Mitochondrial Outer Membrane] => LPA(16:1(9Z)/0:0) [Endoplasmic Reticulum Membrane]
4. LPA(16:1(9Z)/0:0) + alpha-Linolenoyl-CoA => Coenzyme A + PA(16:1(9Z)/18:3(9Z,12Z,15Z)); catalyst: 1-acylglycerol-3-phosphate O-acyltransferase 1
5. Water + PA(16:1(9Z)/18:3(9Z,12Z,15Z)) => DG(16:1(9Z)/18:3(9Z,12Z,15Z)/0:0) + Phosphate; catalyst: Lipin 2
6. DG(16:1(9Z)/18:3(9Z,12Z,15Z)/0:0) + alpha-Linolenoyl-CoA => Coenzyme A + TG(16:1(9Z)/18:3(9Z,12Z,15Z)/18:3(9Z,12Z,15Z)); catalyst: Diacylglycerol O-acyltransferase (Dgat1)

## Linked pathways
Glycolysis via Dihydroxyacetone phosphate

## Proteins
Glycerol-3-phosphate dehydrogenase [NAD(+)] (Gpd1l, D3ZAP9); Glycerol-3-phosphate acyltransferase 2, mitochondrial (Gpat2, D3ZI76); 1-acylglycerol-3-phosphate O-acyltransferase 1; Lipin 2; Diacylglycerol O-acyltransferase 1 (Dgat1, Q9ERM3)

## Metabolites
Coenzyme A; DG(16:1(9Z)/18:3(9Z,12Z,15Z)/0:0); Dihydroxyacetone phosphate; Glycerol 3-phosphate; Hydrogen Ion; LPA(16:1(9Z)/0:0); NAD; NADH; PA(16:1(9Z)/18:3(9Z,12Z,15Z)); Palmitoleyl-CoA; Phosphate; TG(16:1(9Z)/18:3(9Z,12Z,15Z)/18:3(9Z,12Z,15Z)); Water; alpha-Linolenoyl-CoA